One subsystem of E. coli iJR904 (bioasp/meneco-pp), a genome-scale metabolic model of an organism or community that the file does not name: 153 reactions.
The model file names no subsystems; reactions are grouped by the subsystem or pathway that their identifiers have in BiGG, VMH, KEGG or MetaCyc, so a group may be only a fragment of its pathway.

reaction | equation | compartment | EC | gene rule | PMID
(R)-Propane-1,2-diol transport via diffusion (extracellular to periplasm) | (R)-Propane-1,2-diol [extraorganism] <=> (R)-Propane-1,2-diol [periplasm] | several | - | - | -
(S)-Propane-1,2-diol transport via diffusion (extracellular to periplasm) | (S)-Propane-1,2-diol [extraorganism] <=> (S)-Propane-1,2-diol [periplasm] | several | - | - | -
23cAMP transport via diffusion (extracellular to periplasm) | 2',3'-Cyclic AMP [extraorganism] <=> 2',3'-Cyclic AMP [periplasm] | several | - | - | -
23cUMP transport via diffusion (extracellular to periplasm) | 2',3'-Cyclic UMP [extraorganism] <=> 2',3'-Cyclic UMP [periplasm] | several | - | - | -
2,3-diaminopropionate transport via diffusion | 2,3-diaminopropionate [extraorganism] <=> 2,3-diaminopropionate [periplasm] | several | - | - | -
Meso-2,6-Diaminoheptanedioate transport via diffusion (extracellular to periplasm) | Meso-2,6-Diaminoheptanedioate [extraorganism] <=> Meso-2,6-Diaminoheptanedioate [periplasm] | several | - | - | -
Dihydroxyphenylacetaldehyde transport via diffusion (extracellular to periplasm) | 3,4-Dihydroxyphenylacetaldehyde [extraorganism] <=> 3,4-Dihydroxyphenylacetaldehyde [periplasm] | several | - | - | -
3AMP transport via diffusion (extracellular to periplasm) | 3 AMP C10H12N5O7P [extraorganism] <=> 3 AMP C10H12N5O7P [periplasm] | several | - | - | -
3CMP transport via diffusion (extracellular to periplasm) | 3 CMP C9H12N3O8P [extraorganism] <=> 3 CMP C9H12N3O8P [periplasm] | several | - | - | -
3GMP transport via diffusion (extracellular to periplasm) | Guanosine 3 phosphate C10H12N5O8P [extraorganism] <=> Guanosine 3 phosphate C10H12N5O8P [periplasm] | several | - | - | -
5-Methylthio-D-ribose transport via proton diffusion (extracellular to periplasm) | 5-Methylthio-D-ribose [extraorganism] <=> 5-Methylthio-D-ribose [periplasm] | several | - | - | -
4-aminobutyrate transport via diffusion (extracellular to periplasm) | 4-Aminobutanoate [extraorganism] <=> 4-Aminobutanoate [periplasm] | several | - | - | -
Acetoacetate transport via diffusion (extracellular to periplasm) | Acetoacetate [extraorganism] <=> Acetoacetate [periplasm] | several | - | - | -
Acetaldehyde transport via diffusion (extracellular to periplasm) | Acetaldehyde [extraorganism] <=> Acetaldehyde [periplasm] | several | - | - | -
N-acetyl-D-galactosamine 1-phosphate transport via diffusion (extracellular to periplasm) | N-Acetyl-D-galactosamine 1-phosphate [extraorganism] <=> N-Acetyl-D-galactosamine 1-phosphate [periplasm] | several | - | - | -
N-acetyl-D-galactosamine transport via diffusion (extracellular to periplasm) | N-Acetyl-D-galactosamine [extraorganism] <=> N-Acetyl-D-galactosamine [periplasm] | several | - | - | -
N-acetyl-D-glucosamine 1-phosphate transport via diffusion (extracellular to periplasm) | N-Acetyl-D-glucosamine 1-phosphate [extraorganism] <=> N-Acetyl-D-glucosamine 1-phosphate [periplasm] | several | - | - | -
N-Acetyl-D-glucosamine transport via diffusion (extracellular to periplasm) | N-Acetyl-D-glucosamine [extraorganism] <=> N-Acetyl-D-glucosamine [periplasm] | several | - | - | -
Acetate transport via diffusion (extracellular to periplasm) | Acetate [extraorganism] <=> Acetate [periplasm] | several | - | - | -
Agmatine transport via diffusion (extracellular to periplasm) | Agmatine [extraorganism] <=> Agmatine [periplasm] | several | - | - | -
Alpha-ketoglutarate transport via diffusion (extracellular to periplasm) | 2-Oxoglutarate [extraorganism] <=> 2-Oxoglutarate [periplasm] | several | - | - | -
AMP transport via diffusion (extracellular to periplasm) | AMP C10H12N5O7P [extraorganism] <=> AMP C10H12N5O7P [periplasm] | several | - | - | -
L-arabinose transport via diffusion (extracellular to periplasm) | arab-L [extraorganism] <=> arab-L [periplasm] | several | - | - | -
L-ascorbate transport via diffusion (extracellular to periplasm) | ascb-L [extraorganism] <=> ascb-L [periplasm] | several | - | - | -
Butyrate transport via diffusion (extracellular to periplasm) | Butyrate (n-C4:0) [extraorganism] <=> Butyrate (n-C4:0) [periplasm] | several | - | - | -
Calcium (Ca+2) transport via diffusion (extracellular to periplasm) | Calcium [extraorganism] <=> Calcium [periplasm] | several | 3.6.3.8 | - | -
Cadmium (Cd+2) transport via diffusion (extracellular to periplasm) | Cadmium [extraorganism] <=> Cadmium [periplasm] | several | - | - | -
L-Cysteinylglycine transport via diffusion (extracellular to periplasm) | Cys Gly C5H10N2O3S [extraorganism] <=> Cys Gly C5H10N2O3S [periplasm] | several | - | - | -
Chitobiose transport via diffusion (extracellular to periplasm) | N,N'-diacetylchitobiose [extraorganism] <=> N,N'-diacetylchitobiose [periplasm] | several | - | - | -
CO2 transport via diffusion (extracellular to periplasm) | CO2 [extraorganism] <=> CO2 [periplasm] | several | - | - | -
Cobalt (Co+2) transport via diffusion (extracellular to periplasm) | Co2+ [extraorganism] <=> Co2+ [periplasm] | several | - | - | -
D-carnitine transport via diffusion (extracellular to periplasm) | crn-D [extraorganism] <=> crn-D [periplasm] | several | - | - | -
Copper (Cu+2) transport via diffusion (extracellular to periplasm) | Copper [extraorganism] <=> Copper [periplasm] | several | - | - | -
Copper (Cu+1) transport via diffusion (extracellular to periplasm) | Cu+ [extraorganism] <=> Cu+ [periplasm] | several | - | - | -
L-cysteine transport via diffusion (extracellular to periplasm) | cys-L [extraorganism] <=> cys-L [periplasm] | several | - | - | -
D-Alanine transport via diffusion (extracellular to periplasm) | ala-D [extraorganism] <=> ala-D [periplasm] | several | - | - | -
1,5-Diaminopentane transport via diffusion (extracellular to periplasm) | 1,5-Diaminopentane [extraorganism] <=> 1,5-Diaminopentane [periplasm] | several | - | - | -
Decanoate transport via diffusion (extracellular to periplasm) | Decanoate (n-C10:0) [extraorganism] <=> Decanoate (n-C10:0) [periplasm] | several | - | - | -
DCMP transport via diffusion (extracellular to periplasm) | DCMP C9H12N3O7P [extraorganism] <=> DCMP C9H12N3O7P [periplasm] | several | - | - | -
2-dehydro-3-deoxy-D-gluconate transport via diffusion (extracellular to periplasm) | 2-Dehydro-3-deoxy-D-gluconate [extraorganism] <=> 2-Dehydro-3-deoxy-D-gluconate [periplasm] | several | - | - | -
DGMP transport via diffusion (extracellular to periplasm) | DGMP C10H12N5O7P [extraorganism] <=> DGMP C10H12N5O7P [periplasm] | several | - | - | -
DIMP transport via diffusion (extracellular to periplasm) | DIMP C10H12N4O7P [extraorganism] <=> DIMP C10H12N4O7P [periplasm] | several | - | - | -
Dimethyl sulfide transport via diffusion (extracellular to periplasm) | Dimethyl sulfide [extraorganism] <=> Dimethyl sulfide [periplasm] | several | - | - | -
Dopamine transport via diffusion (extracellular to periplasm) | Dopamine [extraorganism] <=> Dopamine [periplasm] | several | - | - | -
Doxorubicin transport via diffusion (extracellular to periplasm) | Doxorubicin [extraorganism] <=> Doxorubicin [periplasm] | several | - | - | -
DTMP transport via diffusion (extracellular to periplasm) | DTMP C10H13N2O8P [extraorganism] <=> DTMP C10H13N2O8P [periplasm] | several | - | - | -
DUMP transport via diffusion (extracellular to periplasm) | DUMP C9H11N2O8P [extraorganism] <=> DUMP C9H11N2O8P [periplasm] | several | - | - | -
Ethanolamine transport via diffusion (extracellular) | Ethanolamine [extraorganism] <=> Ethanolamine [periplasm] | several | - | - | -
Ethanol transport via diffusion (extracellular to periplasm) | Ethanol [extraorganism] <=> Ethanol [periplasm] | several | - | - | -
Formaldehyde transport via diffusion (extracellular to periplasm) | Formaldehyde [extraorganism] <=> Formaldehyde [periplasm] | several | - | - | -
Iron (III) transport via diffusion (extracellular to periplasm) | Iron (Fe3+) [extraorganism] <=> Iron (Fe3+) [periplasm] | several | - | - | -
Formate transport via diffusion (extracellular to periplasm) | Formate [extraorganism] <=> Formate [periplasm] | several | - | - | -
Fructoselysine transporter via diffusion (extracellular) | Fructoselysine [extraorganism] <=> Fructoselysine [periplasm] | several | - | - | -
L-fucose transport via diffusion (extracellular to periplasm) | fuc-L [extraorganism] <=> fuc-L [periplasm] | several | - | - | -
Fumarate transport via diffusion (extracellular to periplasm) | Fumarate [extraorganism] <=> Fumarate [periplasm] | several | - | - | -
D-glucose 1-phosphate transport via diffusion | D-Glucose 1-phosphate [extraorganism] <=> D-Glucose 1-phosphate [periplasm] | several | - | - | -
Glycero-3-phosphocholine transport via diffusion (extracellular to periplasm) | Sn-Glycero-3-phosphocholine [extraorganism] <=> Sn-Glycero-3-phosphocholine [periplasm] | several | - | - | -
Glycero-3-phosphoethanolamine transport via diffusion (extracellular to periplasm) | Sn-Glycero-3-phosphoethanolamine [extraorganism] <=> Sn-Glycero-3-phosphoethanolamine [periplasm] | several | - | - | -
Glycerophoglycerol transport via diffusion (extracellular to periplasm) | Glycerophosphoglycerol [extraorganism] <=> Glycerophosphoglycerol [periplasm] | several | - | - | -
Glycero-3-phospho-1-inositol transport via diffusion (extracellular to periplasm) | Sn-Glycero-3-phospho-1-inositol [extraorganism] <=> Sn-Glycero-3-phospho-1-inositol [periplasm] | several | - | - | -
D-galactose 1-phosphate transport via diffusion (extracellular to periplasm) | Alpha-D-Galactose 1-phosphate [extraorganism] <=> Alpha-D-Galactose 1-phosphate [periplasm] | several | - | - | -
D-galactarte transport via diffusion (extracellular to periplasm) | galct-D [extraorganism] <=> galct-D [periplasm] | several | - | - | -
D-galacturonate transport via diffusion (extracellular to periplasm) | D-Galacturonate [extraorganism] <=> D-Galacturonate [periplasm] | several | - | - | -
D-glucosamine 6-phosphate transport via diffusion (extracellular to periplasm) | D-Glucosamine 6-phosphate [extraorganism] <=> D-Glucosamine 6-phosphate [periplasm] | several | - | - | -
Gamma-butyrobetaine transport via diffusion (extracellular to periplasm) | Gamma-butyrobetaine [extraorganism] <=> Gamma-butyrobetaine [periplasm] | several | - | - | -
D-glucarate transport via diffusion (extracellular to periplasm) | D-Glucarate [extraorganism] <=> D-Glucarate [periplasm] | several | - | - | -
D-glucuronate 1-phosphate transport via diffusion (extracellular to periplasm) | D-Glucuronate 1-phosphate [extraorganism] <=> D-Glucuronate 1-phosphate [periplasm] | several | - | - | -
D-glucuronat transport via diffusion (extracellular to periplasm) | D-Glucuronate [extraorganism] <=> D-Glucuronate [periplasm] | several | - | - | -
Glucose transport via diffusion (extracellular to periplasm) | glc-D [extraorganism] <=> glc-D [periplasm] | several | - | - | -
L-glutamine transport via diffusion (extracellular to periplasm) | gln-L [extraorganism] <=> gln-L [periplasm] | several | - | - | -
Glyceraldehyde transport via diffusion (extracellular to periplasm) | D-Glyceraldehyde [extraorganism] <=> D-Glyceraldehyde [periplasm] | several | - | - | -
Glycine betaine transport via diffusion (extracellular to periplasm) | Glycine betaine [extraorganism] <=> Glycine betaine [periplasm] | several | - | - | -
Glycerol-2-phosphate transport via diffusion (extracellular to periplasm) | Glycerol 2-phosphate [extraorganism] <=> Glycerol 2-phosphate [periplasm] | several | - | - | -
Glycolate transport via diffusion (extracellular to periplasm) | Glycolate C2H3O3 [extraorganism] <=> Glycolate C2H3O3 [periplasm] | several | - | - | -
Glycerol transport via diffusion (extracellular to periplasm) | Glycerol [extraorganism] <=> Glycerol [periplasm] | several | - | - | -
Glycine transport via diffusion (extracellular to periplasm) | Glycine [extraorganism] <=> Glycine [periplasm] | several | - | - | -
Glutathione (ox) transport via diffusion (extracellular to periplasm) | Oxidized glutathione [extraorganism] <=> Oxidized glutathione [periplasm] | several | - | - | -
Hydrogen peroxide transport via diffusion (external) | Hydrogen peroxide [extraorganism] <=> Hydrogen peroxide [periplasm] | several | - | - | -
Hydrogen transport via diffusion (extracellular to periplasm) | Hydrogen [extraorganism] <=> Hydrogen [periplasm] | several | - | - | -
3-hydroxycinnamic acid transport via diffusion (extracellular to periplasm) | 3-hydroxycinnamic acid [extraorganism] <=> 3-hydroxycinnamic acid [periplasm] | several | - | - | -
L-histidine transport via diffusion (extracellular to periplasm) | his-L [extraorganism] <=> his-L [periplasm] | several | - | - | -
3-(3-hydroxyphenyl)propionate transport via diffusion (extracellular to periplasm) | 3-(3-hydroxy-phenyl)propionate [extraorganism] <=> 3-(3-hydroxy-phenyl)propionate [periplasm] | several | - | - | -
Hexanoate transport via diffusion (extracellular to periplasm) | Hexanoate (n-C6:0) [extraorganism] <=> Hexanoate (n-C6:0) [periplasm] | several | - | - | -
L-isoleucine transport via diffusion (extracellular to periplasm) | ile-L [extraorganism] <=> ile-L [periplasm] | several | - | - | -
IMP transport via diffusion (extracellular to periplasm) | IMP C10H11N4O8P [extraorganism] <=> IMP C10H11N4O8P [periplasm] | several | - | - | -
Inositol transport via diffusion (extracellular to periplasm) | Myo-Inositol [extraorganism] <=> Myo-Inositol [periplasm] | several | - | - | -
Potassium transport via diffusion (extracellular to periplasm) | Potassium [extraorganism] <=> Potassium [periplasm] | several | - | - | -
Lactose transport via diffusion (extracellular to periplasm) | Lactose C12H22O11 [extraorganism] <=> Lactose C12H22O11 [periplasm] | several | - | - | -
Lipoate transport via diffusion (extracellular to periplasm) | Lipoate [extraorganism] <=> Lipoate [periplasm] | several | - | - | -
L-Lyxose transport via diffusion (extracellular to periplasm) | lyx-L [extraorganism] <=> lyx-L [periplasm] | several | - | - | -
D-Malate transport via diffusion (extracellular to periplasm) | mal-D [extraorganism] <=> mal-D [periplasm] | several | - | - | -
Mannose 6-phosphate transport via diffusion (extracellular to periplasm) | D-Mannose 6-phosphate [extraorganism] <=> D-Mannose 6-phosphate [periplasm] | several | - | - | -
2-O-alpha-mannosyl-D-glycerate transport via diffusion (extracellular to periplasm) | 2(alpha-D-Mannosyl)-D-glycerate [extraorganism] <=> 2(alpha-D-Mannosyl)-D-glycerate [periplasm] | several | - | - | -
D-methionine transport via diffusion (extracellular to periplasm) | met-D [extraorganism] <=> met-D [periplasm] | several | - | - | -
Magnesium (Mg+2) transport via diffusion (extracellular to periplasm) | Magnesium [extraorganism] <=> Magnesium [periplasm] | several | - | - | -
Minocycline transport via diffusion (extracellular to periplasm) | Minocycline [extraorganism] <=> Minocycline [periplasm] | several | - | - | -
Mannitol transport via diffusion (extracellular to periplasm) | D-Mannitol [extraorganism] <=> D-Mannitol [periplasm] | several | - | - | -
Manganese (Mn+2) transport via diffusion (extracellular to periplasm) | Manganese [extraorganism] <=> Manganese [periplasm] | several | - | - | -
Methanesulfonate transport via diffusion (extracellular to periplasm) | Methanesulfonate [extraorganism] <=> Methanesulfonate [periplasm] | several | - | - | -
Nitrious oxide transport via diffusion (extracellular to periplasm) | Nitrous oxide [extraorganism] <=> Nitrous oxide [periplasm] | several | - | - | -
Sodium transport via diffusion (extracellular to periplasm) | Sodium [extraorganism] <=> Sodium [periplasm] | several | - | - | -
Nickel transport via diffusion (extracellular to periplasm) | Nickel [extraorganism] <=> Nickel [periplasm] | several | - | - | -
NMN transport via diffusion (extracellular to periplasm) | NMN C11H14N2O8P [extraorganism] <=> NMN C11H14N2O8P [periplasm] | several | - | - | -
Nitrate transport via diffusion (extracellular to periplasm) | Nitrate [extraorganism] <=> Nitrate [periplasm] | several | - | - | -
Nitric oxide transport via diffusion (extracellular to periplasm) | Nitric oxide [extraorganism] <=> Nitric oxide [periplasm] | several | - | - | -
Oxygen transport via diffusion (extracellular to periplasm) | O2 [extraorganism] <=> O2 [periplasm] | several | - | - | -
Octanoate transport via diffusion (extracellular to periplasm) | Octanoate (n-C8:0) [extraorganism] <=> Octanoate (n-C8:0) [periplasm] | several | - | - | -
Ornithine transport via diffusion (extracellular to periplasm) | Ornithine [extraorganism] <=> Ornithine [periplasm] | several | - | - | -
Orotate transport via diffusion (extracellular to periplasm) | Orotate C5H3N2O4 [extraorganism] <=> Orotate C5H3N2O4 [periplasm] | several | - | - | -
Phenethylacetaldehyde transport via diffusion (extracellular to periplasm) | Phenylacetaldehyde [extraorganism] <=> Phenylacetaldehyde [periplasm] | several | - | - | -
L-phenylalanine transport via diffusion (extracellular to periplasm) | phe-L [extraorganism] <=> phe-L [periplasm] | several | - | - | -
Phosphate transport via diffusion (extracellular to periplasm) | Phosphate [extraorganism] <=> Phosphate [periplasm] | several | - | - | -
Propanal transport via diffusion (extracellular to periplasm) | Propanal [extraorganism] <=> Propanal [periplasm] | several | - | - | -
Propionate transport via diffusion | Propionate (n-C3:0) [extraorganism] <=> Propionate (n-C3:0) [periplasm] | several | - | - | -
Phosphonate transport via diffusion (extracellular to periplasm) | Phosphonate [extraorganism] <=> Phosphonate [periplasm] | several | - | - | -
L-proline transport via diffusion (extracellular to periplasm) | pro-L [extraorganism] <=> pro-L [periplasm] | several | - | - | -
Psicoselysine transporter via diffusion (extracellular) | Psicoselysine [extraorganism] <=> Psicoselysine [periplasm] | several | - | - | -
Putrescine transport via diffusion (extracellular to periplasm) | Putrescine [extraorganism] <=> Putrescine [periplasm] | several | - | - | -
Pyridoxamine transport via diffusion (extracellular) | Pyridoxamine [extraorganism] <=> Pyridoxamine [periplasm] | several | - | - | -
Pyridoxine transport via diffusion (extracellular) | Pyridoxine [extraorganism] <=> Pyridoxine [periplasm] | several | - | - | -
Pyridoxal transport via diffusion (extracellular) | Pyridoxal [extraorganism] <=> Pyridoxal [periplasm] | several | - | - | -
Ribose 5-phosphate transport via diffusion (extracellular to periplasm) | Alpha-D-Ribose 5-phosphate [extraorganism] <=> Alpha-D-Ribose 5-phosphate [periplasm] | several | - | - | -
Ribose transport via diffusion (extracellular to periplasm) | rib-D [extraorganism] <=> rib-D [periplasm] | several | - | - | -
L-rhamnose transport via diffusion (extracellular to periplasm) | L-Rhamnose [extraorganism] <=> L-Rhamnose [periplasm] | several | - | - | -
D-sorbitol transport via diffusion (extracellular to periplasm) | sbt-D [extraorganism] <=> sbt-D [periplasm] | several | - | - | -
L-serine transport via diffusion (extracellular to periplasm) | ser-L [extraorganism] <=> ser-L [periplasm] | several | - | - | -
Selenite transport via diffusion (extracellular to periplasm) | Selenite [extraorganism] <=> Selenite [periplasm] | several | - | - | -
SO2 transport via diffusion (extracellular to periplasm) | Sulfur dioxide [extraorganism] <=> Sulfur dioxide [periplasm] | several | - | - | -
Sulfite transport via diffusion (extracellular to periplasm) | Sulfite [extraorganism] <=> Sulfite [periplasm] | several | - | - | -
Sulfate transport via diffusion (extracellular to periplasm) | Sulfate [extraorganism] <=> Sulfate [periplasm] | several | - | - | -
Spermidine transport via diffusion (extracellular to periplasm) | Spermidine [extraorganism] <=> Spermidine [periplasm] | several | - | - | -
Sulfoaceate transport via diffusion (extracellular to periplasm) | Sulfoacetate [extraorganism] <=> Sulfoacetate [periplasm] | several | - | - | -
Tartrate transport via diffusion (extracellular to periplasm) | tartr-L [extraorganism] <=> tartr-L [periplasm] | several | - | - | -
Taurine transport via diffusion (extracellular to periplasm) | Taurine C2H7NO3S [extraorganism] <=> Taurine C2H7NO3S [periplasm] | several | - | - | -
Thiocyanate transport via diffusion (extracellular to periplasm) | Thiocyanate [extraorganism] <=> Thiocyanate [periplasm] | several | - | - | -
Thymidine transport via diffusion (extracellular to periplasm) | Thymidine C10H14N2O5 [extraorganism] <=> Thymidine C10H14N2O5 [periplasm] | several | - | - | -
Thiamine transport via diffusion (extracellular to periplasm) | Thiamin [extraorganism] <=> Thiamin [periplasm] | several | - | - | -
Thymine transport via diffusion (extracellular to periplasm) | Thymine C5H6N2O2 [extraorganism] <=> Thymine C5H6N2O2 [periplasm] | several | - | - | -
Trimethylamine N-oxide transport via diffusion (extracellular to periplasm) | Trimethylamine N-oxide [extraorganism] <=> Trimethylamine N-oxide [periplasm] | several | - | - | -
Trimethylamine transport via diffusion (extracellular to periplasm) | Trimethylamine [extraorganism] <=> Trimethylamine [periplasm] | several | - | - | -
Trehalose transport via diffusion (extracellular to periplasm) | Trehalose [extraorganism] <=> Trehalose [periplasm] | several | - | - | -
Thiosulfate transport via diffusion (extracellular to periplasm) | Thiosulfate [extraorganism] <=> Thiosulfate [periplasm] | several | - | - | -
Tetracycline transport via diffusion (extracellular to periplasm) | Tetracycline [extraorganism] <=> Tetracycline [periplasm] | several | - | - | -
Tungstate transport via diffusion (extracellular to periplasm) | Tungstate [extraorganism] <=> Tungstate [periplasm] | several | - | - | -
Phopho-L-tyrosine transport via diffusion (extracellular to periplasm) | Phosphotyrosine [extraorganism] <=> Phosphotyrosine [periplasm] | several | - | - | -
UDP-N-acetyl-D-glucosamine transport via diffusion (extracellular to periplasm) | UDP-N-acetyl-D-glucosamine [extraorganism] <=> UDP-N-acetyl-D-glucosamine [periplasm] | several | - | - | -
UDPgalactose transport via diffusion (extracellular to periplasm) | UDPgalactose [extraorganism] <=> UDPgalactose [periplasm] | several | - | - | -
UDP-D-glucuronate transport via diffusion (extracellular to periplasm) | UDP-D-glucuronate [extraorganism] <=> UDP-D-glucuronate [periplasm] | several | - | - | -
UDPglucose transport via diffusion (extracellular to periplasm) | UDPglucose [extraorganism] <=> UDPglucose [periplasm] | several | - | - | -
L-valine transport via diffusion (extracellular to periplasm) | val-L [extraorganism] <=> val-L [periplasm] | several | - | - | -
Xanthosine transport via diffusion (extracellular to periplasm) | Xanthosine [extraorganism] <=> Xanthosine [periplasm] | several | - | - | -
D-xylose transport via diffusion (extracellular to periplasm) | xyl-D [extraorganism] <=> xyl-D [periplasm] | several | - | - | -
Zinc (Zn+2) transport via diffusion (extracellular to periplasm) | Zinc [extraorganism] <=> Zinc [periplasm] | several | - | - | -

Subsystem: Transport, Outer Membrane Porin